One subsystem of KBase model GCF_000283655.1, a genome-scale metabolic model of Azospirillum lipoferum 4B: 5 reactions and 15 genes.
The model file names no subsystems; reactions are grouped by the subsystem or pathway that their identifiers have in BiGG, VMH, KEGG or MetaCyc, so a group may be only a fragment of its pathway.

reaction | equation | compartment | EC | gene rule | PMID
3-Oxopropanoate:NAD+ oxidoreductase (decarboxylating, CoA-acetylating) | NAD + CoA + 3-Oxopropanoate <-> NADH + CO2 + Acetyl-CoA | cytosol | 1.2.1.18, 1.2.1.27 | AZOLI_RS24590 and AZOLI_RS17555 | -
L-Alanine:3-oxopropanoate aminotransferase | L-Alanine + 3-Oxopropanoate <-> Pyruvate + beta-Alanine | cytosol | 2.6.1.18 | AZOLI_RS17550 | -
3-aminopropanal:NAD+ oxidoreductase | NADH + 2 H+ + beta-Alanine <-> H2O + NAD + 3-Aminopropanal | cytosol | 1.2.1.-, 1.2.1.19, 1.2.1.3 | AZOLI_RS25555 and AZOLI_RS18105 and AZOLI_RS17890 and AZOLI_RS16780 | -
(R)-Pantoate:beta-alanine ligase (AMP-forming) | ATP + beta-Alanine + Pantoate -> PPi + AMP + 2 H+ + PAN | cytosol | 6.3.2.1 | AZOLI_RS15915 | -
3-Hydroxypropionyl-CoA hydro-lyase | 3-Hydroxypropanoyl-CoA <-> H2O + Acrylyl-CoA | cytosol | 4.2.1.116, 4.2.1.17 | AZOLI_RS25400 and AZOLI_RS24130 and AZOLI_RS07895 and AZOLI_RS07915 and AZOLI_RS16530 and AZOLI_RS16795 and AZOLI_RS11990 | -

Genes: AZOLI_RS24590, AZOLI_RS17555, AZOLI_RS17550, AZOLI_RS25400, AZOLI_RS24130, AZOLI_RS07895, AZOLI_RS07915, AZOLI_RS16530, AZOLI_RS16795, AZOLI_RS11990, AZOLI_RS25555, AZOLI_RS18105, AZOLI_RS17890, AZOLI_RS16780, AZOLI_RS15915

Subsystem: beta-Alanine metabolism